One subsystem of GCF_964246375.1 (pascalaldo/bigg_models_data), a genome-scale metabolic model of an organism or community that the file does not name: 4 reactions and 3 genes.
The model file names no subsystems; reactions are grouped by the subsystem or pathway that their identifiers have in BiGG, VMH, KEGG or MetaCyc, so a group may be only a fragment of its pathway.

1. Dihydrodipicolinate reductase (NADH) reversible, EC 1.3.1.26
   2,3-Dihydrodipicolinate + H+ + NADH → NAD+ + 2,3,4,5-Tetrahydrodipicolinate  (cytosol)
   Genes: CLOINNGCF_964246375_04270

2. L-2,3,4,5-tetrahydrodipicolinate N2-acetyltransferase, EC 2.3.1.-, 2.3.1.89
   Acetyl-CoA + H2O + 2,3,4,5-Tetrahydrodipicolinate ⇌ CoA + N-Acetyl-L-2-amino-6-oxopimelate  (cytosol)
   Genes: CLOINNGCF_964246375_04275

3. E N-acetyl-L,L-diaminopimelate aminotransferase, EC 2.6.1.-
   L-Glutamate + N-Acetyl-L-2-amino-6-oxopimelate ⇌ 2-Oxoglutarate + N6-Acetyl-LL-2,6-diaminoheptanedioate  (cytosol)

4. N-acetyl-L,L-diaminopimelate deacetylase, EC 3.5.1.47
   H2O + N6-Acetyl-LL-2,6-diaminoheptanedioate ⇌ LL-2,6-Diaminoheptanedioate + Acetate  (cytosol)
   Genes: CLOINNGCF_964246375_04245

Genes: CLOINNGCF_964246375_04245, CLOINNGCF_964246375_04270, CLOINNGCF_964246375_04275

Subsystem: Lysine biosynthesis